One subsystem of iJL197 (jclachance/iJL208), a genome-scale metabolic model of an organism or community that the file does not name: 4 reactions and 3 genes.

reaction | equation | compartment | EC | gene rule | PMID
NADH oxidase | H+ + NADH + O2 -> Hydrogen peroxide + NAD+ | cytosol | 1.6.3.1, 1.6.3.3 | nox [Mfl037] | - Closed in the default model.
L methionine S oxide reductase trdrd | L Methionine S oxide + Reduced thioredoxin -> H2O + L-Methionine + Oxidized thioredoxin | cytosol | - | Mfl050 | -
L methionine S oxide reductase H2O2 | Hydrogen peroxide + L-Methionine -> H2O + L Methionine S oxide | cytosol | - | Mfl050 | -
thioredoxin reductase (NADPH) | H+ + NADPH + Oxidized thioredoxin -> NADP+ + Reduced thioredoxin | cytosol | 1.6.4.5, 1.8.1.9 | Mfl064 | -

Genes: Mfl050, nox, Mfl064

Subsystem: Oxydoreduction balance